A KEGG organism pathway
Organism: Pelodictyon phaeoclathratiforme (Prokaryotes > Bacteria > Chlorobiota > Pelodictyon) (part 4 of 6)
Derived from the reference map by orthology, which does not show that the pathway is active here.

## Reaction sequence 53 (genes listed for only part of it)
3. 3-Dehydroquinate <=> 3-Dehydroshikimate. 3-Dehydroquinate <=> 3-Dehydroshikimate + H2O (R03084, EC 4.2.1.10). Catalysed by 3-dehydroquinate dehydratase II: Ppha_1210.
4. 3-Dehydroshikimate <=> Shikimate. Reaction R02413. No gene is listed for this step.
5. Shikimate <=> Shikimate 3-phosphate. ATP + Shikimate <=> ADP + Shikimate 3-phosphate (R02412, EC 2.7.1.71). Catalysed by shikimate kinase: Ppha_1763.
6. Shikimate 3-phosphate <=> 5-O-(1-Carboxyvinyl)-3-phosphoshikimate. Phosphoenolpyruvate + Shikimate 3-phosphate <=> Orthophosphate + 5-O-(1-Carboxyvinyl)-3-phosphoshikimate (R03460, EC 2.5.1.19). Catalysed by 3-phosphoshikimate 1-carboxyvinyltransferase: Ppha_2550.
7. 5-O-(1-Carboxyvinyl)-3-phosphoshikimate <=> Chorismate. 5-O-(1-Carboxyvinyl)-3-phosphoshikimate <=> Chorismate + Orthophosphate (R01714, EC 4.2.3.5). Catalysed by chorismate synthase: Ppha_0942.

## Reaction sequence 54 (genes listed for only part of it)
1. GTP <=> 2,5-Diamino-6-(5-phospho-D-ribosylamino)pyrimidin-4(3H)-one. GTP + 4 H2O <=> Formate + 2,5-Diamino-6-(5-phospho-D-ribosylamino)pyrimidin-4(3H)-one + 2 Orthophosphate (R00425, EC 3.5.4.25). Catalysed by 3,4-dihydroxy 2-butanone 4-phosphate synthase / GTP cyclohydrolase II: Ppha_0726.
2. 2,5-Diamino-6-(5-phospho-D-ribosylamino)pyrimidin-4(3H)-one <=> 5-Amino-6-(5'-phosphoribosylamino)uracil. 2,5-Diamino-6-(5-phospho-D-ribosylamino)pyrimidin-4(3H)-one + H2O <=> 5-Amino-6-(5'-phosphoribosylamino)uracil + Ammonia (R03459, EC 3.5.4.26). Catalysed by diaminohydroxyphosphoribosylaminopyrimidine deaminase / 5-amino-6-(5-phosphoribosylamino)uracil reductase: Ppha_1890.
3. 5-Amino-6-(5'-phosphoribosylamino)uracil <=> 5-Amino-6-(5'-phospho-D-ribitylamino)uracil. 5-Amino-6-(5'-phospho-D-ribitylamino)uracil + NADP+ <=> 5-Amino-6-(5'-phosphoribosylamino)uracil + NADPH + H+ (R03458, EC 1.1.1.193). Catalysed by diaminohydroxyphosphoribosylaminopyrimidine deaminase / 5-amino-6-(5-phosphoribosylamino)uracil reductase: Ppha_1890.
4. 5-Amino-6-(5'-phospho-D-ribitylamino)uracil <=> 5-Amino-6-(1-D-ribitylamino)uracil. Reaction R07280. No gene is listed for this step.
5. New starting compound: D-Ribulose 5-phosphate <=> L-3,4-Dihydroxybutan-2-one 4-phosphate. D-Ribulose 5-phosphate <=> L-3,4-Dihydroxybutan-2-one 4-phosphate + Formate (R07281, EC 4.1.99.12). Catalysed by 3,4-dihydroxy 2-butanone 4-phosphate synthase / GTP cyclohydrolase II: Ppha_0726.
6. 5-Amino-6-(1-D-ribitylamino)uracil + L-3,4-Dihydroxybutan-2-one 4-phosphate <=> 6,7-Dimethyl-8-(D-ribityl)lumazine. 5-Amino-6-(1-D-ribitylamino)uracil + L-3,4-Dihydroxybutan-2-one 4-phosphate <=> 6,7-Dimethyl-8-(D-ribityl)lumazine + 2 H2O + Orthophosphate (R04457, EC 2.5.1.78). Catalysed by 6,7-dimethyl-8-ribityllumazine synthase: Ppha_2709.
7. 6,7-Dimethyl-8-(D-ribityl)lumazine <=> Riboflavin. 2 6,7-Dimethyl-8-(D-ribityl)lumazine <=> Riboflavin + 5-Amino-6-(1-D-ribitylamino)uracil (R00066, EC 2.5.1.9). Catalysed by riboflavin synthase: Ppha_1886.
8. Riboflavin <=> FMN. Reaction R00549. No gene is listed for this step.
9. FMN <=> FAD. Reaction R00161. No gene is listed for this step.

## Reaction sequence 55 (genes listed for only part of it)
1. Sulfur-carrier protein <=> Adenylyl-[sulfur-carrier protein]. Reaction R07459. No gene is listed for this step.
2. Adenylyl-[sulfur-carrier protein] <=> Thiocarboxy-[sulfur-carrier protein]. Reaction R07461. No gene is listed for this step.
3. New starting compound: L-Tyrosine <=> Iminoglycine. L-Tyrosine + S-Adenosyl-L-methionine + Reduced acceptor <=> Iminoglycine + 4-Cresol + 5'-Deoxyadenosine + L-Methionine + Acceptor (R10246, EC 4.1.99.19). Catalysed by 2-iminoacetate synthase: Ppha_2004.
4. 1-Deoxy-D-xylulose 5-phosphate + Iminoglycine + Thiocarboxy-[sulfur-carrier protein] <=> 2-[(2R,5Z)-2-Carboxy-4-methylthiazol-5(2H)-ylidene]ethyl phosphate. 1-Deoxy-D-xylulose 5-phosphate + Iminoglycine + Thiocarboxy-[sulfur-carrier protein] <=> 2-[(2R,5Z)-2-Carboxy-4-methylthiazol-5(2H)-ylidene]ethyl phosphate + Sulfur-carrier protein + 2 H2O (R10247, EC 2.8.1.10). Catalysed by thiazole synthase: Ppha_2003.
5. 2-[(2R,5Z)-2-Carboxy-4-methylthiazol-5(2H)-ylidene]ethyl phosphate <=> 2-(2-Carboxy-4-methylthiazol-5-yl)ethyl phosphate. Reaction R09977. No gene is listed for this step.
6. New starting compound: Aminoimidazole ribotide <=> 4-Amino-2-methyl-5-(phosphooxymethyl)pyrimidine. Aminoimidazole ribotide + S-Adenosyl-L-methionine <=> 4-Amino-2-methyl-5-(phosphooxymethyl)pyrimidine + 5'-Deoxyadenosine + L-Methionine + Formate + CO (R03472, EC 4.1.99.17). Catalysed by phosphomethylpyrimidine synthase: Ppha_1778.
7. 4-Amino-2-methyl-5-(phosphooxymethyl)pyrimidine <=> 4-Amino-5-hydroxymethyl-2-methylpyrimidine diphosphate. ATP + 4-Amino-2-methyl-5-(phosphooxymethyl)pyrimidine <=> ADP + 4-Amino-5-hydroxymethyl-2-methylpyrimidine diphosphate (R04509, EC 2.7.4.7). Catalysed by hydroxymethylpyrimidine/phosphomethylpyrimidine kinase: Ppha_1501.
8. 4-Amino-5-hydroxymethyl-2-methylpyrimidine diphosphate + 2-(2-Carboxy-4-methylthiazol-5-yl)ethyl phosphate <=> Thiamin monophosphate. 4-Amino-5-hydroxymethyl-2-methylpyrimidine diphosphate + 2-(2-Carboxy-4-methylthiazol-5-yl)ethyl phosphate <=> Thiamin monophosphate + Diphosphate + CO2 (R10712, EC 2.5.1.3). Catalysed by thiamine-phosphate pyrophosphorylase: Ppha_1499, Ppha_1500.
9. Thiamin monophosphate <=> Thiamin diphosphate. ATP + Thiamin monophosphate <=> ADP + Thiamin diphosphate (R00617, EC 2.7.4.16). Catalysed by thiamine-monophosphate kinase: Ppha_2612.

## Reaction sequence 56
1. L-Glutamine <=> Carbamoyl phosphate. 2 ATP + L-Glutamine + HCO3- + H2O <=> 2 ADP + Orthophosphate + L-Glutamate + Carbamoyl phosphate (R00575, EC 6.3.5.5). Catalysed by carbamoyl-phosphate synthase large subunit: Ppha_0649, Ppha_0725; carbamoyl-phosphate synthase small subunit: Ppha_0218.
2. Carbamoyl phosphate <=> N-Carbamoyl-L-aspartate. Carbamoyl phosphate + L-Aspartate <=> Orthophosphate + N-Carbamoyl-L-aspartate (R01397, EC 2.1.3.2). Catalysed by aspartate carbamoyltransferase catalytic subunit: Ppha_2055.
3. N-Carbamoyl-L-aspartate <=> (S)-Dihydroorotate. (S)-Dihydroorotate + H2O <=> N-Carbamoyl-L-aspartate (R01993, EC 3.5.2.3). Catalysed by dihydroorotase: Ppha_1356.
4. (S)-Dihydroorotate <=> Orotate. (S)-Dihydroorotate + NAD+ <=> Orotate + H+ + NADH (R01869, EC 1.3.1.14). Catalysed by dihydroorotate dehydrogenase electron transfer subunit: Ppha_2575; dihydroorotate dehydrogenase (NAD+) catalytic subunit: Ppha_0721.
5. Orotate + 5-Phospho-alpha-D-ribose 1-diphosphate <=> Orotidine 5'-phosphate. Orotidine 5'-phosphate + Diphosphate <=> Orotate + 5-Phospho-alpha-D-ribose 1-diphosphate (R01870, EC 2.4.2.10). Catalysed by orotate phosphoribosyltransferase: Ppha_2806.
6. Orotidine 5'-phosphate <=> UMP. Orotidine 5'-phosphate <=> UMP + CO2 (R00965, EC 4.1.1.23). Catalysed by orotidine-5'-phosphate decarboxylase: Ppha_0082.

## Reaction sequence 57
1. UDP <=> dUDP. Reaction R02018 (Ppha_0876), as in step 7 of reaction sequence 48.
2. dUDP <=> dUTP. Reaction R02331 (Ppha_0339), as in step 8 of reaction sequence 48.
3. dUTP <=> dUMP. dUTP + H2O <=> dUMP + Diphosphate (R02100, EC 3.6.1.23). Catalysed by dUTP diphosphatase: Ppha_1773.
4. dUMP <=> dTMP. 5,10-Methylenetetrahydrofolate + dUMP + NADPH + H+ <=> Tetrahydrofolate + dTMP + NADP+ (R06613, EC 2.1.1.148). Catalysed by thymidylate synthase (FAD): Ppha_2383.
5. dTMP <=> dTDP. ATP + dTMP <=> ADP + dTDP (R02094, EC 2.7.4.9). Catalysed by dTMP kinase: Ppha_1611.
6. dTDP <=> dTTP. ATP + dTDP <=> ADP + dTTP (R02093, EC 2.7.4.6). Catalysed by nucleoside-diphosphate kinase: Ppha_0339.

## Reaction sequence 58 (genes listed for only part of it)
1. D-Fructose 6-phosphate <=> D-Glucosamine 6-phosphate. L-Glutamine + D-Fructose 6-phosphate <=> L-Glutamate + D-Glucosamine 6-phosphate (R00768, EC 2.6.1.16). Catalysed by glutamine---fructose-6-phosphate transaminase (isomerizing): Ppha_0083.
2. D-Glucosamine 6-phosphate <=> alpha-D-Glucosamine 1-phosphate. Reaction R02060. No gene is listed for this step.
3. alpha-D-Glucosamine 1-phosphate <=> N-Acetyl-alpha-D-glucosamine 1-phosphate. Reaction R05332. No gene is listed for this step.
4. N-Acetyl-alpha-D-glucosamine 1-phosphate <=> UDP-N-acetyl-alpha-D-glucosamine. UTP + N-Acetyl-alpha-D-glucosamine 1-phosphate <=> Diphosphate + UDP-N-acetyl-alpha-D-glucosamine (R00416, EC 2.7.7.23). Catalysed by UDP-N-acetylglucosamine pyrophosphorylase: Ppha_0407.
5. UDP-N-acetyl-alpha-D-glucosamine <=> UDP-N-acetyl-3-(1-carboxyvinyl)-D-glucosamine. Phosphoenolpyruvate + UDP-N-acetyl-alpha-D-glucosamine <=> UDP-N-acetyl-3-(1-carboxyvinyl)-D-glucosamine + Orthophosphate (R00660, EC 2.5.1.7). Catalysed by UDP-N-acetylglucosamine 1-carboxyvinyltransferase: Ppha_0854.
6. UDP-N-acetyl-3-(1-carboxyvinyl)-D-glucosamine <=> UDP-N-acetylmuramate. UDP-N-acetylmuramate + NAD+ <=> UDP-N-acetyl-3-(1-carboxyvinyl)-D-glucosamine + NADH + H+ (R03191, EC 1.3.1.98). Catalysed by UDP-N-acetylmuramate dehydrogenase: Ppha_1301. Alternatively: UDP-N-acetylmuramate + NADP+ <=> UDP-N-acetyl-3-(1-carboxyvinyl)-D-glucosamine + NADPH + H+ (R03192, EC 1.3.1.98). Catalysed by UDP-N-acetylmuramate dehydrogenase: Ppha_1301.

## Reaction sequence 59 (genes listed for only part of it)
1. L-Valine <=> 3-Methyl-2-oxobutanoic acid. Reaction R01214 (Ppha_0716), as in step 5 of reaction sequence 5.
2. 3-Methyl-2-oxobutanoic acid <=> 2-Dehydropantoate. 5,10-Methylenetetrahydrofolate + 3-Methyl-2-oxobutanoic acid + H2O <=> Tetrahydrofolate + 2-Dehydropantoate (R01226, EC 2.1.2.11). Catalysed by 3-methyl-2-oxobutanoate hydroxymethyltransferase: Ppha_1628.
3. 2-Dehydropantoate <=> (R)-Pantoate. Reaction R02472. No gene is listed for this step.
4. New starting compound: L-Aspartate <=> beta-Alanine. L-Aspartate <=> beta-Alanine + CO2 (R00489, EC 4.1.1.11). Catalysed by aspartate 1-decarboxylase: Ppha_0408.
5. (R)-Pantoate + beta-Alanine <=> Pantothenate. ATP + (R)-Pantoate + beta-Alanine <=> AMP + Diphosphate + Pantothenate (R02473, EC 6.3.2.1). Catalysed by pantoate--beta-alanine ligase: Ppha_0667.

## Reaction sequence 60
1. Sulfate <=> Adenylyl sulfate. ATP + Sulfate <=> Diphosphate + Adenylyl sulfate (R00529, EC 2.7.7.4). Catalysed by sulfate adenylyltransferase: Ppha_0041.
2. Adenylyl sulfate <=> Sulfite. AMP + Sulfite + FAD <=> Adenylyl sulfate + FADH2 (R08553, EC 1.8.99.2). Catalysed by adenylylsulfate reductase, subunit A: Ppha_0039; adenylylsulfate reductase, subunit B: Ppha_0040.
3. Sulfite <=> Protein-trisulfide. Protein-trisulfide + NAD+ + 3 H2O <=> Protein dithiol + Sulfite + NADH + H+ (R00861, EC 1.8.1.22). Catalysed by dissimilatory sulfite reductase alpha subunit: Ppha_2321; dissimilatory sulfite reductase beta subunit: Ppha_2320; dissimilatory sulfite reductase flavoprotein subunit: Ppha_2319.
4. Protein-trisulfide <=> Hydrogen sulfide. Hydrogen sulfide + Protein dithiol + 2 p-Benzoquinone <=> Protein-trisulfide + 2 Hydroquinone (R13227, EC 1.8.5.10). Catalysed by [DsrC]-trisulfide reductase subunit M: Ppha_2313; [DsrC]-trisulfide reductase subunit K: Ppha_2312; [DsrC]-trisulfide reductase subunit J: Ppha_2311; [DsrC]-trisulfide reductase subunit O: Ppha_2310.

## Reaction sequence 61 (genes listed for only part of it)
1. AMP <=> IMP. Reaction R00181. No gene is listed for this step.
2. IMP <=> Inosine. IMP + H2O <=> Inosine + Orthophosphate (R01126, EC 3.1.3.5). Catalysed by 5'/3'-nucleotidase: Ppha_2386.
3. From the substrate of step 1: AMP <=> Adenosine. AMP + H2O <=> Adenosine + Orthophosphate (R00183, EC 3.1.3.5). Catalysed by 5'/3'-nucleotidase: Ppha_2386.
4. Adenosine <=> Inosine. Adenosine + H2O <=> Inosine + Ammonia (R01560, EC 3.5.4.4). Catalysed by purine-nucleoside/S-methyl-5'-thioadenosine phosphorylase / adenosine deaminase: Ppha_2888.
5. Inosine <=> Hypoxanthine. Inosine + Orthophosphate <=> Hypoxanthine + alpha-D-Ribose 1-phosphate (R01863, EC 2.4.2.1). Catalysed by purine-nucleoside phosphorylase: Ppha_2072; purine-nucleoside/S-methyl-5'-thioadenosine phosphorylase / adenosine deaminase: Ppha_2888.
6. Hypoxanthine <=> Xanthine. Reaction R01768 or R01769. No gene is listed for this step.
7. Xanthine <=> Urate. Reaction R02103 or R02107. No gene is listed for this step.

## Reaction sequence 62 (genes listed for only part of it)
1. Tetrahydrofolate <=> 5,10-Methylenetetrahydrofolate. 5,10-Methylenetetrahydrofolate + Glycine + H2O <=> Tetrahydrofolate + L-Serine (R00945, EC 2.1.2.1). Catalysed by glycine hydroxymethyltransferase: Ppha_0727.
2. 5,10-Methylenetetrahydrofolate <=> 5,10-Methenyltetrahydrofolate. 5,10-Methylenetetrahydrofolate + NADP+ <=> 5,10-Methenyltetrahydrofolate + NADPH (R01220, EC 1.5.1.5). Catalysed by methylenetetrahydrofolate dehydrogenase (NADP+) / methenyltetrahydrofolate cyclohydrolase: Ppha_1205.
3. 5,10-Methenyltetrahydrofolate <=> 10-Formyltetrahydrofolate. 5,10-Methenyltetrahydrofolate + H2O <=> 10-Formyltetrahydrofolate + H+ (R01655, EC 3.5.4.9). Catalysed by methylenetetrahydrofolate dehydrogenase (NADP+) / methenyltetrahydrofolate cyclohydrolase: Ppha_1205.
4. 10-Formyltetrahydrofolate <=> Tetrahydrofolate. Reaction R00943. No gene is listed for this step.

## Reaction sequence 63 (genes listed for only part of it)
1. Pyruvate <=> (R)-2-Methylmalate. Reaction R07399. No gene is listed for this step.
2. (R)-2-Methylmalate <=> 2-Methylmaleate. (R)-2-Methylmalate <=> 2-Methylmaleate + H2O (R03896, EC 4.2.1.35). Catalysed by 3-isopropylmalate/(R)-2-methylmalate dehydratase large subunit: Ppha_2175; 3-isopropylmalate/(R)-2-methylmalate dehydratase small subunit: Ppha_2176.
3. 2-Methylmaleate <=> D-erythro-3-Methylmalate. 2-Methylmaleate + H2O <=> D-erythro-3-Methylmalate (R03898, EC 4.2.1.35). Catalysed by 3-isopropylmalate/(R)-2-methylmalate dehydratase large subunit: Ppha_2175; 3-isopropylmalate/(R)-2-methylmalate dehydratase small subunit: Ppha_2176.
4. D-erythro-3-Methylmalate <=> 2-Oxobutanoate. 2-Oxobutanoate + CO2 + NADH + H+ <=> D-erythro-3-Methylmalate + NAD+ (R00994, EC 1.1.1.85). Catalysed by 3-isopropylmalate dehydrogenase: Ppha_2173.

## Reaction sequence 64 (genes listed for only part of it)
1. Octanoyl-[acp] <=> [Lipoyl-carrier protein E2]-N6-octanoyl-L-lysine. Reaction R12427. No gene is listed for this step.
2. [Lipoyl-carrier protein E2]-N6-octanoyl-L-lysine <=> Enzyme N6-(dihydrolipoyl)lysine. [Lipoyl-carrier protein E2]-N6-octanoyl-L-lysine + [Fe-S] cluster scaffold protein carrying a [4Fe-4S]2+ cluster + 2 S-Adenosyl-L-methionine + 2 Reduced [2Fe-2S] ferredoxin + 8 H+ <=> Enzyme N6-(dihydrolipoyl)lysine + [Fe-S] cluster scaffold protein + 2 Hydrogen sulfide + 4 Fe2+ + 2 L-Methionine + 2 5'-Deoxyadenosine + 2 Oxidized [2Fe-2S] ferredoxin (R12423, EC 2.8.1.8). Catalysed by lipoyl synthase: Ppha_1316.
3. From the substrate of step 1: Octanoyl-[acp] <=> [Glycine cleavage system H]-N6-octanoyl-L-lysine. Octanoyl-[acp] + Glycine cleavage system H <=> [Glycine cleavage system H]-N6-octanoyl-L-lysine + Acyl-carrier protein (R12428, EC 2.3.1.181). Catalysed by lipoyl(octanoyl) transferase: Ppha_1629.
4. [Glycine cleavage system H]-N6-octanoyl-L-lysine <=> Dihydrolipoylprotein. [Glycine cleavage system H]-N6-octanoyl-L-lysine + [Fe-S] cluster scaffold protein carrying a [4Fe-4S]2+ cluster + 2 S-Adenosyl-L-methionine + 2 Reduced [2Fe-2S] ferredoxin + 8 H+ <=> Dihydrolipoylprotein + [Fe-S] cluster scaffold protein + 2 Hydrogen sulfide + 4 Fe2+ + 2 L-Methionine + 2 5'-Deoxyadenosine + 2 Oxidized [2Fe-2S] ferredoxin (R12424, EC 2.8.1.8). Catalysed by lipoyl synthase: Ppha_1316.

## Reaction sequence 65 (genes listed for only part of it)
1. 5-(2-Hydroxyethyl)-4-methylthiazole <=> 4-Methyl-5-(2-phosphooxyethyl)thiazole. Reaction R04448. No gene is listed for this step.
2. New starting compound: 4-Amino-5-hydroxymethyl-2-methylpyrimidine <=> 4-Amino-2-methyl-5-(phosphooxymethyl)pyrimidine. ATP + 4-Amino-5-hydroxymethyl-2-methylpyrimidine <=> ADP + 4-Amino-2-methyl-5-(phosphooxymethyl)pyrimidine (R03471, EC 2.7.1.49). Catalysed by hydroxymethylpyrimidine/phosphomethylpyrimidine kinase: Ppha_1501.
3. 4-Amino-2-methyl-5-(phosphooxymethyl)pyrimidine <=> 4-Amino-5-hydroxymethyl-2-methylpyrimidine diphosphate. Reaction R04509 (Ppha_1501), as in step 7 of reaction sequence 55.
4. 4-Amino-5-hydroxymethyl-2-methylpyrimidine diphosphate + 4-Methyl-5-(2-phosphooxyethyl)thiazole <=> Thiamin monophosphate. 4-Amino-5-hydroxymethyl-2-methylpyrimidine diphosphate + 4-Methyl-5-(2-phosphooxyethyl)thiazole <=> Diphosphate + Thiamin monophosphate (R03223, EC 2.5.1.3). Catalysed by thiamine-phosphate pyrophosphorylase: Ppha_1499, Ppha_1500.

## Reaction sequence 66 (genes listed for only part of it)
1. 3-Phospho-D-glycerate <=> 3-Phosphonooxypyruvate. 3-Phospho-D-glycerate + NAD+ <=> 3-Phosphonooxypyruvate + NADH + H+ (R01513, EC 1.1.1.95). Catalysed by D-3-phosphoglycerate dehydrogenase / 2-oxoglutarate reductase: Ppha_1520.
2. 3-Phosphonooxypyruvate <=> O-Phospho-L-serine. Reaction R04173. No gene is listed for this step.
3. O-Phospho-L-serine <=> L-Serine. O-Phospho-L-serine + H2O <=> L-Serine + Orthophosphate (R00582, EC 3.1.3.3). Catalysed by phosphoserine phosphatase: Ppha_2664.

## Reaction sequence 67 (genes listed for only part of it)
1. Propanoyl-CoA <=> (S)-Methylmalonyl-CoA. Reaction R01859. No gene is listed for this step.
2. (S)-Methylmalonyl-CoA <=> (R)-Methylmalonyl-CoA. (R)-Methylmalonyl-CoA <=> (S)-Methylmalonyl-CoA (R02765, EC 5.1.99.1). Catalysed by methylmalonyl-CoA/ethylmalonyl-CoA epimerase: Ppha_1170.
3. (R)-Methylmalonyl-CoA <=> Succinyl-CoA (R00833, EC 5.4.99.2). Catalysed by methylmalonyl-CoA mutase: Ppha_1167, Ppha_1168.

## Reaction sequence 68 (genes listed for only part of it)
1. GMP <=> Guanosine. GMP + H2O <=> Guanosine + Orthophosphate (R01227, EC 3.1.3.5). Catalysed by 5'/3'-nucleotidase: Ppha_2386.
2. Guanosine <=> Guanine. Guanosine + Orthophosphate <=> Guanine + alpha-D-Ribose 1-phosphate (R02147, EC 2.4.2.1). Catalysed by purine-nucleoside phosphorylase: Ppha_2072; purine-nucleoside/S-methyl-5'-thioadenosine phosphorylase / adenosine deaminase: Ppha_2888.
3. Guanine <=> Xanthine. Reaction R01676. No gene is listed for this step.
4. Xanthine <=> Urate. Reaction R02103 or R02107. No gene is listed for this step.

## Reaction sequence 69 (genes listed for only part of it)
1. Sedoheptulose 7-phosphate <=> D-glycero-alpha-D-manno-Heptose 7-phosphate (R09769, EC 5.3.1.28). Catalysed by D-sedoheptulose 7-phosphate isomerase: Ppha_2710.
2. D-glycero-alpha-D-manno-Heptose 7-phosphate <=> D-glycero-alpha-D-manno-Heptose 1,7-bisphosphate. Reaction R09770. No gene is listed for this step.
3. D-glycero-alpha-D-manno-Heptose 1,7-bisphosphate <=> D-glycero-alpha-D-manno-Heptose 1-phosphate. D-glycero-alpha-D-manno-Heptose 1,7-bisphosphate + H2O <=> D-glycero-alpha-D-manno-Heptose 1-phosphate + Orthophosphate (R09771, EC 3.1.3.83). Catalysed by D-glycero-D-manno-heptose 1,7-bisphosphate phosphatase: Ppha_0331.
4. D-glycero-alpha-D-manno-Heptose 1-phosphate <=> GDP-D-glycero-alpha-D-manno-heptose. Reaction R09772. No gene is listed for this step.

## Reaction sequence 70 (genes listed for only part of it)
1. UDP-N-acetyl-alpha-D-glucosamine <=> UDP-N-acetyl-2-amino-2-deoxy-D-glucuronate. UDP-N-acetyl-alpha-D-glucosamine + 2 NAD+ + H2O <=> UDP-N-acetyl-2-amino-2-deoxy-D-glucuronate + 2 NADH + 2 H+ (R00421, EC 1.1.1.136). Catalysed by UDP-N-acetyl-D-glucosamine/UDP-N-acetyl-D-galactosamine dehydrogenase: Ppha_0623.
2. UDP-N-acetyl-2-amino-2-deoxy-D-glucuronate <=> UDP-N-acetyl-D-galactosaminuronic acid. Reaction R08706. No gene is listed for this step.
3. From the substrate of step 1: UDP-N-acetyl-alpha-D-glucosamine <=> UDP-N-acetyl-D-galactosamine. Reaction R00418. No gene is listed for this step.
4. UDP-N-acetyl-D-galactosamine <=> UDP-N-acetyl-D-galactosaminuronic acid. UDP-N-acetyl-D-galactosamine + 2 NAD+ + H2O <=> UDP-N-acetyl-D-galactosaminuronic acid + 2 NADH + 2 H+ (R06894, EC 1.1.1.-). Catalysed by UDP-N-acetyl-D-glucosamine/UDP-N-acetyl-D-galactosamine dehydrogenase: Ppha_0623.

## Reaction sequence 71 (genes listed for only part of it)
1. Lycopene <=> gamma-Carotene (R05341, EC 5.5.1.19). Catalysed by lycopene cyclase CruA: Ppha_0482, Ppha_2743.
2. gamma-Carotene <=> beta-Carotene (R03824, EC 5.5.1.19). Catalysed by lycopene cyclase CruA: Ppha_0482, Ppha_2743.
3. beta-Carotene => beta-Cryptoxanthin. Reaction R07558. No gene is listed for this step.
4. beta-Cryptoxanthin => Zeaxanthin. Reaction R07559. No gene is listed for this step.

## Further reactions
  2-Oxoglutarate + Acetyl-CoA <=> (R)-2-Hydroxybutane-1,2,4-tricarboxylate. Acetyl-CoA + H2O + 2-Oxoglutarate <=> (R)-2-Hydroxybutane-1,2,4-tricarboxylate + CoA (R00271, EC 2.3.3.14). Catalysed by homocitrate synthase NifV: Ppha_1919.
  (2S)-Ethylmalonyl-CoA <=> (2R)-Ethylmalonyl-CoA (R09979, EC 5.1.99.1). Catalysed by methylmalonyl-CoA/ethylmalonyl-CoA epimerase: Ppha_1170.
  2-Oxoglutarate <=> L-Glutamate. L-Glutamate + NADP+ + H2O <=> 2-Oxoglutarate + Ammonia + NADPH + H+ (R00248, EC 1.4.1.13). Catalysed by glutamate synthase (NADPH) large chain: Ppha_0781; glutamate synthase (NADPH) small chain: Ppha_0493, Ppha_0782.
  5'-Methylthioadenosine <=> S-Methyl-5-thio-D-ribose 1-phosphate. 5'-Methylthioadenosine + Orthophosphate <=> Adenine + S-Methyl-5-thio-D-ribose 1-phosphate (R01402, EC 2.4.2.28). Catalysed by purine-nucleoside/S-methyl-5'-thioadenosine phosphorylase / adenosine deaminase: Ppha_2888.
  S-Methyl-5-thio-D-ribose 1-phosphate <=> S-Methyl-5-thio-D-ribulose 1-phosphate (R04420, EC 5.3.1.23). Catalysed by methylthioribose-1-phosphate isomerase: Ppha_2073.
  Cobyrinate <=> Cob(II)yrinate a,c diamide. Cobyrinate + 2 L-Glutamine + 2 ATP + 2 H2O <=> Cob(II)yrinate a,c diamide + 2 L-Glutamate + 2 ADP + 2 Orthophosphate (R05815, EC 6.3.5.11). Catalysed by cobyrinic acid a,c-diamide synthase: Ppha_1761, Ppha_2323.
  5-Oxopentanoate <=> Glutarate. 5-Oxopentanoate + NAD+ + H2O <=> Glutarate + NADH + H+ (R02401, EC 1.2.1.20). Catalysed by succinate-semialdehyde dehydrogenase / glutarate-semialdehyde dehydrogenase: Ppha_2399.
  L-2-Aminoadipate <=> 2-Oxoadipate. L-2-Aminoadipate + 2-Oxoglutarate <=> 2-Oxoadipate + L-Glutamate (R01939, EC 2.6.1.39). Catalysed by 2-aminoadipate transaminase: Ppha_0068.
  Hydrogenobyrinate <=> Hydrogenobyrinate a,c diamide. Hydrogenobyrinate + 2 L-Glutamine + 2 ATP + 2 H2O <=> Hydrogenobyrinate a,c diamide + 2 Orthophosphate + 2 L-Glutamate + 2 ADP (R05224, EC 6.3.5.9). Catalysed by cobyrinic acid a,c-diamide synthase: Ppha_1761, Ppha_2323.
  D-Ribulose 1,5-bisphosphate <=> 2-Phosphoglycolate + 3-Phospho-D-glycerate. D-Ribulose 1,5-bisphosphate + Oxygen <=> 3-Phospho-D-glycerate + 2-Phosphoglycolate (R03140, EC 4.1.1.39). Catalysed by ribulose-bisphosphate carboxylase large chain: Ppha_2334.
  2-Phosphoglycolate <=> Glycolate. 2-Phosphoglycolate + H2O <=> Glycolate + Orthophosphate (R01334, EC 3.1.3.18). Catalysed by phosphoglycolate phosphatase: Ppha_1437, Ppha_1684.
  Glyoxylate + L-Glutamate <=> 2-Oxoglutarate + Glycine. Glycine + 2-Oxoglutarate <=> Glyoxylate + L-Glutamate (R00372, EC 2.6.1.-). Catalysed by 2-aminoadipate transaminase: Ppha_0068.
  Glyoxylate <=> Glycine. L-Alanine + Glyoxylate <=> Pyruvate + Glycine (R00369, EC 2.6.1.-). Catalysed by 2-aminoadipate transaminase: Ppha_0068.
  2-Methoxy-6-all-trans-polyprenyl-1,4-benzoquinol <=> 5-Methoxy-2-methyl-3-(all-trans-polyprenyl)benzene-1,4-diol. S-Adenosyl-L-methionine + 2-Methoxy-6-all-trans-polyprenyl-1,4-benzoquinol <=> S-Adenosyl-L-homocysteine + 5-Methoxy-2-methyl-3-(all-trans-polyprenyl)benzene-1,4-diol (R09737, EC 2.1.1.201). Catalysed by demethylmenaquinone methyltransferase / 2-methoxy-6-polyprenyl-1,4-benzoquinol methylase: Ppha_0485.
  Phenylacetic acid <=> Phenylacetyl-CoA. ATP + Phenylacetic acid + CoA <=> AMP + Diphosphate + Phenylacetyl-CoA (R02539, EC 6.2.1.30). Catalysed by phenylacetate-CoA ligase: Ppha_0073.
  (Z)-But-2-ene-1,2,3-tricarboxylate <=> (2S,3R)-3-Hydroxybutane-1,2,3-tricarboxylate. (2S,3R)-3-Hydroxybutane-1,2,3-tricarboxylate <=> (Z)-But-2-ene-1,2,3-tricarboxylate + H2O (R04425, EC 4.2.1.99). Catalysed by aconitate hydratase 2 / 2-methylisocitrate dehydratase: Ppha_0851.
  L-Leucine <=> 4-Methyl-2-oxopentanoate. L-Leucine + 2-Oxoglutarate <=> 4-Methyl-2-oxopentanoate + L-Glutamate (R01090, EC 2.6.1.42). Catalysed by branched-chain amino acid aminotransferase: Ppha_0716.
  Oxaloacetate <=> L-Aspartate. L-Aspartate + 2-Oxoglutarate <=> Oxaloacetate + L-Glutamate (R00355, EC 2.6.1.1). Catalysed by aspartate aminotransferase: Ppha_1193.
  Coenzyme M 7-mercaptoheptanoylthreonine-phosphate heterodisulfide <=> Coenzyme B + Coenzyme M. Coenzyme B + Coenzyme M + 2 Oxidized ferredoxin <=> Coenzyme M 7-mercaptoheptanoylthreonine-phosphate heterodisulfide + 2 Reduced ferredoxin + 2 H+ (R11931, EC 1.8.7.3). Catalysed by heterodisulfide reductase subunit A2: Ppha_1306; heterodisulfide reductase subunit B2: Ppha_1307.
  Coenzyme M 7-mercaptoheptanoylthreonine-phosphate heterodisulfide <=> Coenzyme B + Coenzyme M. Coenzyme B + Coenzyme M + 2 Coenzyme F420 + 2 Reduced ferredoxin + 2 H+ <=> Coenzyme M 7-mercaptoheptanoylthreonine-phosphate heterodisulfide + 2 Reduced coenzyme F420 + 2 Oxidized ferredoxin (R11928, EC 1.8.98.4). Catalysed by heterodisulfide reductase subunit A2: Ppha_1306; heterodisulfide reductase subunit B2: Ppha_1307.
  Coenzyme M 7-mercaptoheptanoylthreonine-phosphate heterodisulfide <=> Coenzyme B + Coenzyme M. Coenzyme B + Coenzyme M + 2 Reduced ferredoxin + 2 H+ <=> Coenzyme M 7-mercaptoheptanoylthreonine-phosphate heterodisulfide + 2 Oxidized ferredoxin + 2 Hydrogen (R11943, EC 1.8.98.5). Catalysed by heterodisulfide reductase subunit A2: Ppha_1306; heterodisulfide reductase subunit B2: Ppha_1307; F420-non-reducing hydrogenase iron-sulfur subunit: Ppha_1305.
  Coenzyme M 7-mercaptoheptanoylthreonine-phosphate heterodisulfide <=> Coenzyme B + Coenzyme M. Coenzyme B + Coenzyme M + 2 Reduced ferredoxin + 2 CO2 + 2 H+ <=> Coenzyme M 7-mercaptoheptanoylthreonine-phosphate heterodisulfide + 2 Oxidized ferredoxin + 2 Formate (R11944, EC 1.8.98.6). Catalysed by heterodisulfide reductase subunit A2: Ppha_1306; heterodisulfide reductase subunit B2: Ppha_1307; F420-non-reducing hydrogenase iron-sulfur subunit: Ppha_1305.
  Anthraniloyl-CoA <=> 2-Methylquinolin-4-ol. Anthraniloyl-CoA + 2 Malonyl-CoA <=> 2-Methylquinolin-4-ol + 3 CO2 + 3 CoA (R12049, EC 2.3.1.-). Catalysed by acyl carrier protein: Ppha_0196.
  Indoleglycerol phosphate <=> Indole. Indoleglycerol phosphate <=> Indole + D-Glyceraldehyde 3-phosphate (R02340, EC 4.2.1.20). Catalysed by tryptophan synthase alpha chain: Ppha_0840; tryptophan synthase beta chain: Ppha_0827; tryptophan synthase beta chain: Ppha_2615.
  Nitrogen <=> Ammonia. 16 ATP + Nitrogen + 8 Reduced ferredoxin + 8 H+ + 16 H2O <=> 16 Orthophosphate + 16 ADP + 8 Oxidized ferredoxin + 2 Ammonia + Hydrogen (R05185, EC 1.18.6.1). Catalysed by nitrogenase molybdenum-iron protein alpha chain: Ppha_1952; nitrogenase iron protein NifH: Ppha_1949; nitrogenase molybdenum-iron protein beta chain: Ppha_1953.
  Acetate <=> Acetyl phosphate. ATP + Acetate <=> ADP + Acetyl phosphate (R00315, EC 2.7.2.1). Catalysed by acetate kinase: Ppha_1915.
  Acetate <=> Acetyl-CoA. ATP + Acetate + CoA <=> AMP + Diphosphate + Acetyl-CoA (R00235, EC 6.2.1.1). Catalysed by acetyl-CoA synthetase: Ppha_0664.
  5,10-Methylenetetrahydrofolate <=> 5-Methyltetrahydrofolate. 5-Methyltetrahydrofolate + NAD+ <=> 5,10-Methylenetetrahydrofolate + NADH + H+ (R07168, EC 1.5.1.54). Catalysed by methylenetetrahydrofolate reductase (NADH): Ppha_1647.
  O-Phospho-4-hydroxy-L-threonine <=> 2-Amino-3-oxo-4-phosphonooxybutyrate. O-Phospho-4-hydroxy-L-threonine + NAD+ <=> 2-Amino-3-oxo-4-phosphonooxybutyrate + NADH + H+ (R05681, EC 1.1.1.262). Catalysed by 4-hydroxythreonine-4-phosphate dehydrogenase: Ppha_0908.
  2-Amino-3-oxo-4-phosphonooxybutyrate <=> 3-Amino-2-oxopropyl phosphate. 2-Amino-3-oxo-4-phosphonooxybutyrate <=> 3-Amino-2-oxopropyl phosphate + CO2 (R07406, EC 1.1.1.262). Catalysed by 4-hydroxythreonine-4-phosphate dehydrogenase: Ppha_0908.
  3-Amino-2-oxopropyl phosphate <=> Pyridoxine phosphate. 3-Amino-2-oxopropyl phosphate + 1-Deoxy-D-xylulose 5-phosphate <=> Pyridoxine phosphate + Orthophosphate + 2 H2O (R05838, EC 2.6.99.2). Catalysed by pyridoxine 5-phosphate synthase: Ppha_2248.
  Thiamin monophosphate <=> Thiamine. Thiamin monophosphate + H2O <=> Thiamine + Orthophosphate (R02135, EC 3.1.3.1, 3.1.3.100). Catalysed by alkaline phosphatase: Ppha_1700; ribosome biogenesis GTPase / thiamine phosphate phosphatase: Ppha_1108, Ppha_2400.
  2-trans,6-trans-Farnesal <=> Farnesoic acid. 2-trans,6-trans-Farnesal + NAD+ + H2O <=> Farnesoic acid + NADH + H+ (R08146, EC 1.2.1.3). Catalysed by aldehyde dehydrogenase (NAD+): Ppha_2489.
  ADP-glucose <=> Amylose. ADP-glucose + Amylose <=> ADP + Amylose (R02421, EC 2.4.1.21). Catalysed by starch synthase: Ppha_0330.
  N-Acetyl-D-mannosamine 6-phosphate <=> N-Acetylneuraminate 9-phosphate. N-Acetylneuraminate 9-phosphate + Orthophosphate <=> N-Acetyl-D-mannosamine 6-phosphate + Phosphoenolpyruvate + H2O (R04435, EC 2.5.1.56). Catalysed by N-acetylneuraminate synthase: Ppha_1574.

This pathway is Metabolic pathways - Pelodictyon phaeoclathratiforme.
KEGG pathway pph01100
